AGORA2 Enterococcus faecalis 2630V05: Glutathione metabolism
Organism: Enterococcus faecalis 2630V05
4 reactions and 4 genes.

reaction | equation | compartment | EC | gene rule | PMID
Alanyl Aminopeptidase (Cys-Gly) | L-cysteinylglycine + Water -> L-cysteine + Glycine | cytosol | 3.4.11.1, 3.4.11.2, 3.4.11.23, 3.4.13.-, 3.4.13.18 | Q9M_RS08835 or Q9M_RS13965 | -
Gamma-Glutamylcysteine Synthetase | ATP + L-cysteine + L-glutamate -> ADP + gamma-L-Glutamyl-L-cysteine + proton + hydrogenphosphate | cytosol | 6.3.2.2 | Q9M_RS16690 | -
Glutathione Synthetase | ATP + gamma-L-Glutamyl-L-cysteine + Glycine -> ADP + Reduced glutathione + proton + hydrogenphosphate | cytosol | 6.3.2.3 | Q9M_RS16690 | -
glutathione disulfide reductase | 2 Reduced glutathione + Nicotinamide adenine dinucleotide phosphate <-> Oxidized glutathione + proton + Nicotinamide adenine dinucleotide phosphate - reduced | cytosol | 1.8.1.7 | Q9M_RS15895 | -

Genes: Q9M_RS08835, Q9M_RS13965, Q9M_RS16690, Q9M_RS15895